Tryptophan metabolism in Bradyrhizobium yuanmingense CCBAU 35157
Subsystem of AGORA2 Bradyrhizobium yuanmingense CCBAU 35157, a genome-scale metabolic model of Bradyrhizobium yuanmingense CCBAU 35157, version 2.01. It holds 11 reactions and 20 genes.

1. Acetyl Coenzyme A C-Acetyltransferase (ACACT1r), EC 2.3.1.9
   2 Acetyl-CoA <-> Acetoacetyl-CoA + CoA  (cytosol)
   Genes: (IC46_RS00240 or IC46_RS07530 or IC46_RS19080 or IC46_RS31240 or IC46_RS01065 or IC46_RS07615 or IC46_RS22185 or IC46_RS27190) or (IC46_RS33645 or IC46_RS01065 or IC46_RS07530 or IC46_RS31240 or IC46_RS19080 or IC46_RS25510 or IC46_RS00240 or IC46_RS30240 or IC46_RS27190 or IC46_RS22185)

2. anthranilate synthase (ANS), EC 4.1.3.27
   chorismate + L-glutamine -> anthranilate + L-glutamate + H+ + Pyruvate  (cytosol)
   Genes: IC46_RS16125 and IC46_RS16125

3. anthranilate phosphoribosyltransferase (ANPRT), EC 2.4.2.18
   anthranilate + 5-Phospho-alpha-D-ribose 1-diphosphate -> Diphosphate + N-(5-Phospho-D-ribosyl)anthranilate  (cytosol)
   Genes: IC46_RS35260 or IC46_RS23185

4. phosphoribosylanthranilate isomerase (PRAI), EC 5.3.1.24
   N-(5-Phospho-D-ribosyl)anthranilate <-> 1-(2-Carboxyphenylamino)-1-deoxy-D-ribulose 5-phosphate  (cytosol)
   Genes: IC46_RS21445

5. indole-3-glycerol-phosphate synthase (IGPS), EC 4.1.1.48
   1-(2-Carboxyphenylamino)-1-deoxy-D-ribulose 5-phosphate + H+ -> C-(3-Indolyl)-glycerol 3-phosphate + CO2 + H2O  (cytosol)
   Genes: IC46_RS23190

6. tryptophan synthase (indoleglycerol phosphate) (TRPS1), EC 4.2.1.20
   C-(3-Indolyl)-glycerol 3-phosphate + L-serine -> Glyceraldehyde 3-phosphate + H2O + L-tryptophan  (cytosol)
   Genes: IC46_RS21440 and IC46_RS21435

7. (1S,2R)-1-C-(indol-3-yl)glycerol 3-phosphate (TRPS3r), EC 4.2.1.20
   C-(3-Indolyl)-glycerol 3-phosphate <-> Glyceraldehyde 3-phosphate + Indole  (cytosol)
   Genes: IC46_RS21440 and IC46_RS21435

8. tryptophan synthase (indole) (TRPS2), EC 4.2.1.122, 4.2.1.20
   Indole + L-serine -> H2O + L-tryptophan  (cytosol)
   Genes: IC46_RS21435 and IC46_RS21440

9. L-Tryptophan:Oxygen 2, 3-Oxidoreductase (Decyclizing) (TRPO2), EC 1.13.11.11, 1.13.11.52
   O2 + L-tryptophan -> N-formyl-L-kynurenine  (cytosol)
   Genes: IC46_RS06515

10. anthranilate synthase 2 (ANS2), EC 4.1.3.27
   chorismate + Ammonium -> anthranilate + H2O + H+ + Pyruvate  (cytosol)
   Genes: IC46_RS16125 and IC46_RS16125

11. 3-Hydroxy-L-Kynurenine Hydrolase (HKYNH), EC 3.7.1.3
   H2O + 3-hydroxy-L-kynurenine -> 3-hydroxyanthranilate + L-alanine  (cytosol)
   Genes: IC46_RS06510